One subsystem of AGORA2 Escherichia coli UMN026, a genome-scale metabolic model of Escherichia coli UMN026, version 2.01: 12 reactions and 10 genes.

- 3-methyl-2-oxobutanoate + H2O + 5,10-Methylenetetrahydrofolate => 2-Dehydropantoate + 5,6,7,8-Tetrahydrofolate in the cytosol. 3-methyl-2-oxobutanoate hydroxymethyltransferase (EC 2.1.2.11), encoded by 585056.7.324.peg.
- 2-Dehydropantoate + H+ + NADPH => NADP+ + (R)-Pantoate in the cytosol. 2-dehydropantoate 2-reductase (EC 1.1.1.169), encoded by 585056.7.668.peg.
- beta-alanine + ATP + (R)-Pantoate => AMP + H+ + (R)-Pantothenate + Diphosphate in the cytosol. pantothenate synthase (EC 6.3.2.1), encoded by 585056.7.323.peg.
- ATP + (R)-Pantothenate => D-4-Phosphopantothenate + ADP + H+ in the cytosol. Pantothenate Kinase (EC 2.7.1.33), encoded by 585056.7.4671_7.peg.
- D-4-Phosphopantothenate + ATP + L-cysteine => N-((R)-4-Phosphopantothenoyl)-L-cysteine + AMP + H+ + Diphosphate in the cytosol. Phosphopantothenate-Cysteine Ligase (EC 6.3.2.-, 6.3.2.5), encoded by ECUMN_4154.
- N-((R)-4-Phosphopantothenoyl)-L-cysteine + H+ => CO2 + Pantetheine 4-phosphate in the cytosol. Phosphopantothenoylcysteine Decarboxylase (EC 4.1.1.36), encoded by 585056.7.4328.peg.
- ATP + H+ + Pantetheine 4-phosphate => Dephospho-CoA + Diphosphate in the cytosol. Phosphopantetheine Adenylyltransferase (Ec 2.7.7.3), encoded by 585056.7.4323_15.peg.
- ATP + Dephospho-CoA => ADP + CoA + H+ in the cytosol. Dephospho Coenzyme A Kinase (EC 2.7.1.24), encoded by 585056.7.293_12.peg.
- ATP + pantetheine <=> ADP + H+ + Pantetheine 4-phosphate in the cytosol. ATP:Pantothenate 4-Phosphotransferase (EC 2.7.1.33), encoded by 585056.7.4671_7.peg.
- D-4-Phosphopantothenate + CTP + L-cysteine => N-((R)-4-Phosphopantothenoyl)-L-cysteine + CMP + H+ + Diphosphate in the cytosol. (R)-4-Phosphopantothenate:L-Cysteine Ligase Ec:6.3.2.5, encoded by 585056.7.4328.peg.
- apoprotein + CoA => acyl carrier protein + H+ + adenosine 3,5-bismonophosphate(4-) in the cytosol. acyl-carrier protein synthase (EC 2.7.8.7), encoded by ECUMN_2884.
- acyl carrier protein + H2O => apoprotein + H+ + Pantetheine 4-phosphate in the cytosol. [acyl-carrier-protein] phosphodiesterase (EC 3.1.4.14), encoded by ECUMN_0442.

Genes: ECUMN_2884, ECUMN_0442, 585056.7.293_12.peg, 585056.7.668.peg, 585056.7.324.peg, 585056.7.323.peg, 585056.7.4671_7.peg, 585056.7.4328.peg, ECUMN_4154, 585056.7.4323_15.peg

Subsystem: CoA synthesis